Taurine and hypotaurine metabolism in Escherichia coli 2875000
Subsystem of AGORA2 Escherichia coli 2875000, a genome-scale metabolic model of Escherichia coli 2875000, version 2.01. It holds 3 reactions and 7 genes.

1. 3-Sulfoalanine Carboxy-Lyase, EC 4.1.1.15, 4.1.1.29
   L-cysteate(1-) + H+ → CO2 + Taurine  (cytosol)
   Genes: WP_001295380.1 or WP_001568790.1

2. L-arginine:taurine amidinotransferase
   L-arginine + Taurine ⇌ Ornithine + Taurocyamine  (cytosol)
   Genes: EC2875000_RS02360 or EC2875000_RS22395 or WP_001702734.1 or EC2875000_RS18340

3. Hypotaurine:NAD+ Oxidoreductase
   H2O + Hypotaurine + NAD+ ⇌ H+ + NADH + Taurine  (cytosol)
   Genes: WP_001467704.1

Genes: WP_001295380.1, WP_001568790.1, EC2875000_RS02360, EC2875000_RS22395, WP_001702734.1, EC2875000_RS18340, WP_001467704.1